One subsystem of gapfilled_cpd00345_c0 (C-CoMP-STC/GEM-mit1002), a genome-scale metabolic model of an organism or community that the file does not name: 17 reactions and 18 genes.
The model file names no subsystems; reactions are grouped by the subsystem or pathway that their identifiers have in BiGG, VMH, KEGG or MetaCyc, so a group may be only a fragment of its pathway.

reaction | equation | compartment | EC | gene rule | PMID
5,6,7,8-tetrahydrobiopterin:NAD+ oxidoreductase | NADH + H+ + Dihydrobiopterin <-> NAD + Tetrahydrobiopterin | cytosol | 1.5.1.34, 1.6.99.7 | 826 | -
5,6,7,8-tetrahydrobiopterin:NADP+ oxidoreductase | NADPH + H+ + Dihydrobiopterin <-> NADP + Tetrahydrobiopterin | cytosol | 1.5.1.34 | 826 | -
chorismate:L-glutamine aminotransferase | L-Glutamine + Chorismate <-> L-Glutamate + ADC | cytosol | 2.6.1.85 | 1929 or 423 | -
7,8-dihydropteroate:L-glutamate ligase (ADP-forming) | ATP + L-Glutamate + Dihydropteroate -> ADP + Phosphate + H+ + Dihydrofolate | cytosol | 6.3.2.12, 6.3.2.17 | 2442 and 2442 | -
Tetrahydrofolate:L-glutamate gamma-ligase (ADP-forming) | ATP + L-Glutamate + Tetrahydrofolate -> ADP + Phosphate + H+ + THF-L-glutamate | cytosol | 6.3.2.17 | 2442 | -
4-amino-4-deoxychorismate pyruvate-lyase | ADC -> Pyruvate + H+ + ABEE | cytosol | 4.1.3.38 | 1667 | -
2-amino-4-hydroxy-6-hydroxymethyl-7,8-dihydropteridine-diphosphate:4-aminobenzoate 2-amino-4-hydroxydihydropteridine-6-methenyltransferase | ABEE + 2-Amino-4-hydroxy-6-hydroxymethyl-7-8-dihydropteridinediphosphate -> PPi + H+ + Dihydropteroate | cytosol | 2.5.1.15 | 3572 or 721 or 1789 | -
2-amino-4-hydroxy-6-hydroxymethyl-7,8-dihydropteridine:4-aminobenzoate 2-amino-4-hydroxydihydropteridine-6-methenyltransferase | ABEE + 6-hydroxymethyl dihydropterin <-> H2O + Dihydropteroate | cytosol | 2.5.1.15 | 3572 or 721 or 1789 | -
GTP 8,9-hydrolase | H2O + GTP -> Formamidopyrimidine nucleoside triphosphate | cytosol | 3.5.4.16 | 3740 or 3636 | -
formamidopyrimidine nucleoside triphosphate amidohydrolase | H2O + Formamidopyrimidine nucleoside triphosphate <-> Formate + H+ + 2,5-Diaminopyrimidine nucleoside triphosphate | cytosol | 3.5.4.16 | 3740 or 3636 | -
2,5-Diaminopyrimidine nucleoside triphosphate mutase | 2,5-Diaminopyrimidine nucleoside triphosphate <-> 2,5-Diamino-6-(5'-triphosphoryl-3',4'-trihydroxy-2'-oxopentyl)- amino-4-oxopyrimidine | cytosol | 3.5.4.16 | 3740 or 3636 | -
2-Amino-4-hydroxy-6-(erythro-1,2,3-trihydroxypropyl) dihydropteridine triphosphate hydrolase | 2,5-Diamino-6-(5'-triphosphoryl-3',4'-trihydroxy-2'-oxopentyl)- amino-4-oxopyrimidine -> H2O + 7,8-Dihydroneopterin 3'-triphosphate | cytosol | 3.5.4.16 | 3740 or 1893 or 3636 | -
Dihydroneopterin triphosphate pyrophosphatase | H2O + 7,8-Dihydroneopterin 3'-triphosphate -> PPi + 2 H+ + Dihydroneopterin phosphate | cytosol | 3.6.1.-, 3.6.1.67 | 1290 | -
2-Amino-4-hydroxy-6-(erythro-1,2,3-trihydroxypropyl) dihydropteridine triphosphate phosphohydrolase (alkaline optimum) | 3 H2O + 7,8-Dihydroneopterin 3'-triphosphate -> 3 Phosphate + 3 H+ + Dihydroneopterin | cytosol | 3.1.3.1 | 2338 or 2948 or 2731 or 3489 | -
2-amino-4-hydroxy-6-(D-erythro-1,2,3-trihydroxypropyl)-7,8-dihydropteridine glycolaldehyde-lyase | Dihydroneopterin <-> Glycolaldehyde + 6-hydroxymethyl dihydropterin | cytosol | 4.1.2.25 | 720 | -
ATP:2-amino-4-hydroxy-6-hydroxymethyl-7,8-dihydropteridine 6'-pyrophosphotransferase | ATP + 6-hydroxymethyl dihydropterin -> AMP + H+ + 2-Amino-4-hydroxy-6-hydroxymethyl-7-8-dihydropteridinediphosphate | cytosol | 2.7.6.3 | 3572 or 721 | -
7-aminomethyl-7-carbaguanine:NADP+ oxidoreductase | 2 NADP + Base Q <-> 2 NADPH + 3 H+ + 7-Cyano-7-deazaguanine | cytosol | 1.7.1.13 | 963 | -

Subsystem: Folate biosynthesis